icosapentaenoate biosynthesis III (8-desaturase, mammals) in Ectocarpus
Subsystem of phaeogem Ectocarpus sp6 SP, a genome-scale metabolic model of Ectocarpus. It holds 4 reactions and 14 genes.

1. RXN-13441
   malonyl-CoA + α-linolenoyl-CoA + H+ => (11Z,14Z,17Z)-3-oxoicosatrienoyl-CoA + CoA + CO2  (cytosol)
   Genes: (Ecto_sp6_S_contig7_16107_1) or (Ecto_sp6_S_contig160_4620_1) or (Ecto_sp6_S_contig125_2408_1) or (Ecto_sp6_S_contig46_12608_1) or (Ecto_sp6_S_contig64_15270_1 and Ecto_sp6_S_contig302_9310_1) or (Ecto_sp6_S_contig8_16982_1) or (Ecto_sp6_S_contig302_9310_1) or (Ecto_sp6_S_contig46_12609_1)

2. RXN-12994
   (11Z,14Z,17Z)-3-oxoicosatrienoyl-CoA + NAD(P)H + H+ => (3R,11Z,14Z,17Z)-3-hydroxyicosatrienoyl-CoA + NAD(P)+  (cytosol)
   Genes: (Ecto_sp6_S_contig112_1558_1) or (Ecto_sp6_S_contig12_2148_1)

3. RXN-13001
   (3R,11Z,14Z,17Z)-3-hydroxyicosatrienoyl-CoA => (2E,11Z,14Z,17Z)-icosatetraenoyl-CoA + H2O  (cytosol)
   Genes: (Ecto_sp6_S_contig74_16507_1) or (Ecto_sp6_S_contig59_14518_1)

4. RXN-12997
   (2E,11Z,14Z,17Z)-icosatetraenoyl-CoA + NADH + H+ => (11Z,14Z,17Z)-icosatrienoyl-CoA + NAD+  (cytosol)
   Genes: (Ecto_sp6_S_contig12_2194_1) or (Ecto_sp6_S_contig16_4543_1)